One subsystem of Generated by homology with MetaCyc database (JunGeng/Microbiota-D3), a genome-scale metabolic model of Lachnospiraceae bacterium: 4 reactions and 4 genes.

1. fructose-bisphosphate aldolase;fructose-1,6-bisphosphate aldolase;D-fructose-1,6-bisphosphate D-glyceraldehyde-3-phosphate-lyase (glycerone-phosphate-forming);fructose bisphosphate aldolase;D-fructose 1,6-bisphosphate aldolase, EC 4.1.2.13
   beta-D-fructose 1,6-bisphosphate ⇌ glycerone phosphate + D-glyceraldehyde 3-phosphate  (system)
   Genes: WP_009251554.1

2. glyceraldehyde-3-phosphate dehydrogenase;NAD-dependent glyceraldehyde-3-phosphate dehydrogenase;NAD+-dependent glyceraldehyde-3-phosphate dehydrogenase;glyceraldehyde 3-phosphate dehydrogenase, EC 1.2.1.12
   D-glyceraldehyde 3-phosphate + NAD+ + phosphate ⇌ 3-phospho-D-glyceroyl-phosphate + NADH + H+  (system)
   Genes: WP_009252973.1

3. phosphoglycerate kinase;3-phosphoglycerate kinase, EC 2.7.2.3
   ATP + 3-phospho-D-glycerate ⇌ ADP + 3-phospho-D-glyceroyl-phosphate  (system)
   Genes: WP_009252972.1

4. phosphohexose isomerase;phosphoglucose isomerase;glucose-6-phosphate isomerase;Glucose-6-phosphate isomerase;glucose 6-phosphate isomerase, EC 5.3.1.9
   D-glucose-6-phosphate ⇌ beta-D-fructofuranose 6-phosphate  (system)
   Genes: WP_009256528.1

Genes: WP_009252973.1, WP_009251554.1, WP_009252972.1, WP_009256528.1

Subsystem: sucrose biosynthesis I (from photosynthesis)